Pathway: 2-Oxocarboxylic acid metabolism - Pyrococcus kukulkanii
KEGG pathway pyc01210
Organism: Pyrococcus kukulkanii (Prokaryotes > Archaea > Methanobacteriota > Pyrococcus)
Projected from a reference pathway through KEGG orthologs, so not all of it need apply to this organism.
Only part of this genome's gene assignments is listed here.
Class: Pathway map

Reactions
- N-Acetylornithine => L-Ornithine. N-Acetylornithine + H2O <=> Acetate + L-Ornithine (R00669, EC 3.5.1.16). Catalysed by acetylornithine deacetylase: TQ32_05980.
- Links 2-Oxoglutarate + L-Phenylalanine and L-Glutamate + Phenylpyruvate. L-Phenylalanine + 2-Oxoglutarate <=> Phenylpyruvate + L-Glutamate (R00694, EC 2.6.1.1). Catalysed by aspartate aminotransferase: TQ32_03330.
- Links 2-Oxoglutarate + L-Tyrosine and L-Glutamate + 3-(4-Hydroxyphenyl)pyruvate. L-Tyrosine + 2-Oxoglutarate <=> 3-(4-Hydroxyphenyl)pyruvate + L-Glutamate (R00734, EC 2.6.1.1). Catalysed by aspartate aminotransferase: TQ32_03330.
- 2-Oxoglutarate => Succinyl-CoA. 2 Reduced ferredoxin + Succinyl-CoA + CO2 + 2 H+ <=> 2 Oxidized ferredoxin + 2-Oxoglutarate + CoA (R01197, EC 1.2.7.11, 1.2.7.3). Catalysed by 2-oxoglutarate/2-oxoacid ferredoxin oxidoreductase subunit alpha: TQ32_08500, TQ32_08525; 2-oxoglutarate/2-oxoacid ferredoxin oxidoreductase subunit beta: TQ32_08505, TQ32_08530.
- Pyruvate => Acetyl-CoA. 2 Reduced ferredoxin + Acetyl-CoA + CO2 + 2 H+ <=> 2 Oxidized ferredoxin + Pyruvate + CoA (R01196, EC 1.2.7.1, 1.2.7.11). Catalysed by pyruvate ferredoxin oxidoreductase alpha subunit: porA (TQ32_04870); pyruvate ferredoxin oxidoreductase delta subunit: porD (TQ32_04865); 2-oxoglutarate/2-oxoacid ferredoxin oxidoreductase subunit alpha: TQ32_08500, TQ32_08525; 2-oxoglutarate/2-oxoacid ferredoxin oxidoreductase subunit beta: TQ32_08505, TQ32_08530; 2-oxoisovalerate/pyruvate ferredoxin oxidoreductase gamma subunit: TQ32_04845.
- 3-Methyl-2-oxobutanoic acid => 2-Methylpropanoyl-CoA. 3-Methyl-2-oxobutanoic acid + CoA + 2 Oxidized ferredoxin <=> 2-Methylpropanoyl-CoA + CO2 + 2 Reduced ferredoxin + H+ (R07160, EC 1.2.7.7). Catalysed by 2-oxoisovalerate ferredoxin oxidoreductase alpha subunit: porA (TQ32_04855); 2-oxoisovalerate ferredoxin oxidoreductase delta subunit: vorD (TQ32_04850); 2-oxoisovalerate/pyruvate ferredoxin oxidoreductase gamma subunit: TQ32_04845.
- 2-Oxobutanoate => Propanoyl-CoA. 2 Oxidized ferredoxin + 2-Oxobutanoate + CoA <=> 2 Reduced ferredoxin + Propanoyl-CoA + CO2 + 2 H+ (R01199, EC 1.2.7.1). Catalysed by pyruvate ferredoxin oxidoreductase alpha subunit: porA; pyruvate ferredoxin oxidoreductase delta subunit: porD; 2-oxoisovalerate/pyruvate ferredoxin oxidoreductase gamma subunit: TQ32_04845.
- (S)-3-Methyl-2-oxopentanoic acid => (S)-2-Methylbutanoyl-CoA. (S)-3-Methyl-2-oxopentanoic acid + CoA + 2 Oxidized ferredoxin <=> (S)-2-Methylbutanoyl-CoA + CO2 + 2 Reduced ferredoxin + H+ (R08567, EC 1.2.7.7). Catalysed by 2-oxoisovalerate ferredoxin oxidoreductase alpha subunit: porA; 2-oxoisovalerate ferredoxin oxidoreductase delta subunit: vorD; 2-oxoisovalerate/pyruvate ferredoxin oxidoreductase gamma subunit: TQ32_04845.
- Oxaloacetate <=> L-Aspartate. L-Aspartate + 2-Oxoglutarate <=> Oxaloacetate + L-Glutamate (R00355, EC 2.6.1.1). Catalysed by aspartate aminotransferase: TQ32_03330.
- 4-Methyl-2-oxopentanoate => 3-Methylbutanoyl-CoA. 4-Methyl-2-oxopentanoate + CoA + 2 Oxidized ferredoxin <=> 3-Methylbutanoyl-CoA + CO2 + 2 Reduced ferredoxin + H+ (R08566, EC 1.2.7.7). Catalysed by 2-oxoisovalerate ferredoxin oxidoreductase alpha subunit: porA; 2-oxoisovalerate ferredoxin oxidoreductase delta subunit: vorD; 2-oxoisovalerate/pyruvate ferredoxin oxidoreductase gamma subunit: TQ32_04845.
